One subsystem of Path2Models BMID000000142126, a genome-scale metabolic model of Candidatus Carsonella ruddii CE isolate Thao2000: 2 reactions and 1 gene.
The model assigns no subsystems; reactions are grouped by the KEGG pathway of their KEGG reaction, so a group may be only a fragment of its pathway. Arrows are two-way because the pipeline did not curate directions.

1. CDP-diacylglycerol:phosphatidylglycerol 3-phosphatidyltransferase, EC 2.7.8.-, 2.7.8.5
   H(+) + CMP + a cardiolipin ⇌ a CDP-diacylglycerol + sn-glycerol 3-phosphate(2-)  (intracellular)
   Genes: A33U_099
   KEGG R02030

2. R07390, EC 2.7.8.-
   alditol + a cardiolipin ⇌ 2 sn-glycerol 3-phosphate(2-)  (intracellular)
   Genes: A33U_099
   KEGG R07390

Subsystem: Glycerophospholipid metabolism